One subsystem of Path2Models BMID000000140206, a genome-scale metabolic model of Cytophaga hutchinsonii (strain ATCC 33406 / NCIMB 9469): 1 reaction and 3 genes.
The model assigns no subsystems; reactions are grouped by the KEGG pathway of their KEGG reaction, so a group may be only a fragment of its pathway. Arrows are two-way because the pipeline did not curate directions.

1. sedoheptulose-7-phosphate:D-glyceraldehyde-3-phosphate glycolaldehydetransferase, EC 2.2.1.-, 2.2.1.1
   sedoheptulose 7-phosphate(2-) + 1-deoxy-1-imino-D-erythrose 4-phosphate ⇌ 3-amino-3-deoxy-D-fructose 6-phosphate + D-ribose 5-phosphate  (intracellular)
   Genes: CHU_1894 or CHU_1895 or CHU_1992

Genes: CHU_1894, CHU_1895, CHU_1992

Subsystem: Biosynthesis of ansamycins